One subsystem of Genome-scale metabolic model for hepatocytes, iHepatocytes2322 (RyanYip-Kat/scCompass), a genome-scale metabolic model of an organism or community that the file does not name: 1547 reactions (part 1 of 6).

1. HMR 0015
   NEFA blood pool in → 0.0048 (10Z)-heptadecenoic acid + 0.0016 (11Z,14Z)-eicosadienoic acid + 0.0016 (11Z,14Z,17Z)-eicosatrienoic acid + 0.0001 (13Z)-eicosenoic acid + 0.0001 (13Z)-octadecenoic acid + 0.0001 (13Z,16Z)-docosadienoic acid + 0.0001 (4Z,7Z,10Z,13Z,16Z)-DPA + 0.0001 (6Z,9Z)-octadecadienoic acid + 0.0001 (6Z,9Z,12Z,15Z,18Z)-TPA + 0.0001 (6Z,9Z,12Z,15Z,18Z,21Z)-THA + 0.0001 (7Z)-octadecenoic acid + 0.0001 (7Z)-tetradecenoic acid + 0.0001 (9E)-tetradecenoic acid + 0.0001 (9Z,12Z,15Z,18Z)-TTA + 0.0001 (9Z,12Z,15Z,18Z,21Z)-TPA + 0.0001 10,13,16,19-docosatetraenoic acid + 0.0001 10,13,16-docosatriynoic acid + 0.0001 12,15,18,21-tetracosatetraenoic acid + 0.0001 13,16,19-docosatrienoic acid + 0.0001 7-palmitoleic acid + 0.0001 8,11-eicosadienoic acid + 0.0001 9-eicosenoic acid + 0.0001 9-heptadecylenic acid + 0.0017 adrenic acid + 0.0137 arachidonate + 0.0007 behenic acid + 0.0005 cerotic acid + 0.0001 cis-cetoleic acid + 0.0002 cis-erucic acid + 0.0001 cis-gondoic acid + 0.0001 cis-vaccenic acid + 0.0046 DHA + 0.0025 dihomo-gamma-linolenate + 0.0019 DPA + 0.0011 eicosanoate + 0.0001 elaidate + 0.002 EPA + 0.0048 gamma-linolenate + 0.0001 henicosanoic acid + 0.0034 lauric acid + 0.0012 lignocerate + 0.071 linoleate + 0.0005 linolenate + 0.0056 margaric acid + 0.0005 mead acid + 0.0283 myristic acid + 0.0003 nervonic acid + 0.0001 nonadecylic acid + 0.3746 oleate + 0.0001 omega-3-arachidonic acid + 0.2949 palmitate + 0.0686 palmitolate + 0.003 pentadecylic acid + 0.0001 physeteric acid + 0.1031 stearate + 0.0001 stearidonic acid + 0.0002 tricosanoic acid + 0.0001 tridecylic acid + 0.0001 ximenic acid  (compartment s)

2. HMR 0240
   (10Z)-heptadecenoic acid [compartment s] → (10Z)-heptadecenoic acid [cytosol]

3. HMR 0243
   (10Z)-heptadecenoic acid [cytosol] + ATP [cytosol] + H2O [cytosol] → (10Z)-heptadecenoic acid [compartment s] + ADP [cytosol] + Pi [cytosol]

4. HMR 0428
   (11Z,14Z)-eicosadienoic acid [compartment s] → (11Z,14Z)-eicosadienoic acid [cytosol]

5. HMR 0431
   (11Z,14Z)-eicosadienoic acid [cytosol] + ATP [cytosol] + H2O [cytosol] → (11Z,14Z)-eicosadienoic acid [compartment s] + ADP [cytosol] + Pi [cytosol]

6. HMR 0380
   (11Z,14Z,17Z)-eicosatrienoic acid [compartment s] → (11Z,14Z,17Z)-eicosatrienoic acid [cytosol]

7. HMR 0383
   (11Z,14Z,17Z)-eicosatrienoic acid [cytosol] + ATP [cytosol] + H2O [cytosol] → (11Z,14Z,17Z)-eicosatrienoic acid [compartment s] + ADP [cytosol] + Pi [cytosol]

8. HMR 0288
   (13Z)-eicosenoic acid [compartment s] → (13Z)-eicosenoic acid [cytosol]

9. HMR 0291
   (13Z)-eicosenoic acid [cytosol] + ATP [cytosol] + H2O [cytosol] → (13Z)-eicosenoic acid [compartment s] + ADP [cytosol] + Pi [cytosol]

10. HMR 0254
   (13Z)-octadecenoic acid [compartment s] → (13Z)-octadecenoic acid [cytosol]

11. HMR 0257
   (13Z)-octadecenoic acid [cytosol] + ATP [cytosol] + H2O [cytosol] → (13Z)-octadecenoic acid [compartment s] + ADP [cytosol] + Pi [cytosol]

12. HMR 0432
   (13Z,16Z)-docosadienoic acid [compartment s] → (13Z,16Z)-docosadienoic acid [cytosol]

13. HMR 0435
   (13Z,16Z)-docosadienoic acid [cytosol] + ATP [cytosol] + H2O [cytosol] → (13Z,16Z)-docosadienoic acid [compartment s] + ADP [cytosol] + Pi [cytosol]

14. HMR_0424
   (4Z,7Z,10Z,13Z,16Z)-DPA [compartment s] → (4Z,7Z,10Z,13Z,16Z)-DPA [cytosol]

15. HMR 0427
   (4Z,7Z,10Z,13Z,16Z)-DPA [cytosol] + ATP [cytosol] + H2O [cytosol] → (4Z,7Z,10Z,13Z,16Z)-DPA [compartment s] + ADP [cytosol] + Pi [cytosol]

16. HMR_0274
   (6Z,9Z)-octadecadienoic acid [compartment s] → (6Z,9Z)-octadecadienoic acid [cytosol]

17. HMR 0277
   (6Z,9Z)-octadecadienoic acid [cytosol] + ATP [cytosol] + H2O [cytosol] → (6Z,9Z)-octadecadienoic acid [compartment s] + ADP [cytosol] + Pi [cytosol]

18. HMR_0420
   (6Z,9Z,12Z,15Z,18Z)-TPA [compartment s] → (6Z,9Z,12Z,15Z,18Z)-TPA [cytosol]

19. HMR 0423
   (6Z,9Z,12Z,15Z,18Z)-TPA [cytosol] + ATP [cytosol] + H2O [cytosol] → (6Z,9Z,12Z,15Z,18Z)-TPA [compartment s] + ADP [cytosol] + Pi [cytosol]

20. HMR_0372
   (6Z,9Z,12Z,15Z,18Z,21Z)-THA [compartment s] → (6Z,9Z,12Z,15Z,18Z,21Z)-THA [cytosol]

21. HMR 0375
   (6Z,9Z,12Z,15Z,18Z,21Z)-THA [cytosol] + ATP [cytosol] + H2O [cytosol] → (6Z,9Z,12Z,15Z,18Z,21Z)-THA [compartment s] + ADP [cytosol] + Pi [cytosol]

22. HMR 0270
   (7Z)-octadecenoic acid [compartment s] → (7Z)-octadecenoic acid [cytosol]

23. HMR 0273
   (7Z)-octadecenoic acid [cytosol] + ATP [cytosol] + H2O [cytosol] → (7Z)-octadecenoic acid [compartment s] + ADP [cytosol] + Pi [cytosol]

24. HMR 0203
   (7Z)-tetradecenoic acid [compartment s] → (7Z)-tetradecenoic acid [cytosol]

25. HMR 0207
   (7Z)-tetradecenoic acid [cytosol] + ATP [cytosol] + H2O [cytosol] → (7Z)-tetradecenoic acid [compartment s] + ADP [cytosol] + Pi [cytosol]

26. HMR_0199
   (9E)-tetradecenoic acid [compartment s] → (9E)-tetradecenoic acid [cytosol]

27. HMR_0202
   (9E)-tetradecenoic acid [cytosol] + ATP [cytosol] + H2O [cytosol] → (9E)-tetradecenoic acid [compartment s] + ADP [cytosol] + Pi [cytosol]

28. HMR_0416
   (9Z,12Z,15Z,18Z)-TTA [compartment s] → (9Z,12Z,15Z,18Z)-TTA [cytosol]

29. HMR 0419
   (9Z,12Z,15Z,18Z)-TTA [cytosol] + ATP [cytosol] + H2O [cytosol] → (9Z,12Z,15Z,18Z)-TTA [compartment s] + ADP [cytosol] + Pi [cytosol]

30. HMR_0368
   (9Z,12Z,15Z,18Z,21Z)-TPA [compartment s] → (9Z,12Z,15Z,18Z,21Z)-TPA [cytosol]

31. HMR 0371
   (9Z,12Z,15Z,18Z,21Z)-TPA [cytosol] + ATP [cytosol] + H2O [cytosol] → (9Z,12Z,15Z,18Z,21Z)-TPA [compartment s] + ADP [cytosol] + Pi [cytosol]

32. HMR 0388
   10,13,16,19-docosatetraenoic acid [compartment s] → 10,13,16,19-docosatetraenoic acid [cytosol]

33. HMR 0391
   10,13,16,19-docosatetraenoic acid [cytosol] + ATP [cytosol] + H2O [cytosol] → 10,13,16,19-docosatetraenoic acid [compartment s] + ADP [cytosol] + Pi [cytosol]

34. HMR 0436
   10,13,16-docosatriynoic acid [compartment s] → 10,13,16-docosatriynoic acid [cytosol]

35. HMR 0439
   10,13,16-docosatriynoic acid [cytosol] + ATP [cytosol] + H2O [cytosol] → 10,13,16-docosatriynoic acid [compartment s] + ADP [cytosol] + Pi [cytosol]

36. HMR 0392
   12,15,18,21-tetracosatetraenoic acid [compartment s] → 12,15,18,21-tetracosatetraenoic acid [cytosol]

37. HMR 0395
   12,15,18,21-tetracosatetraenoic acid [cytosol] + ATP [cytosol] + H2O [cytosol] → 12,15,18,21-tetracosatetraenoic acid [compartment s] + ADP [cytosol] + Pi [cytosol]

38. HMR 0384
   13,16,19-docosatrienoic acid [compartment s] → 13,16,19-docosatrienoic acid [cytosol]

39. HMR 0387
   13,16,19-docosatrienoic acid [cytosol] + ATP [cytosol] + H2O [cytosol] → 13,16,19-docosatrienoic acid [compartment s] + ADP [cytosol] + Pi [cytosol]

40. HMR 0232
   7-palmitoleic acid [compartment s] → 7-palmitoleic acid [cytosol]

41. HMR 0235
   7-palmitoleic acid [cytosol] + ATP [cytosol] + H2O [cytosol] → 7-palmitoleic acid [compartment s] + ADP [cytosol] + Pi [cytosol]

42. HMR 0300
   8,11-eicosadienoic acid [compartment s] → 8,11-eicosadienoic acid [cytosol]

43. HMR 0303
   8,11-eicosadienoic acid [cytosol] + ATP [cytosol] + H2O [cytosol] → 8,11-eicosadienoic acid [compartment s] + ADP [cytosol] + Pi [cytosol]

44. HMR 0296
   9-eicosenoic acid [compartment s] → 9-eicosenoic acid [cytosol]

45. HMR 0299
   9-eicosenoic acid [cytosol] + ATP [cytosol] + H2O [cytosol] → 9-eicosenoic acid [compartment s] + ADP [cytosol] + Pi [cytosol]

46. HMR 0244
   9-heptadecylenic acid [compartment s] → 9-heptadecylenic acid [cytosol]

47. HMR 0247
   9-heptadecylenic acid [cytosol] + ATP [cytosol] + H2O [cytosol] → 9-heptadecylenic acid [compartment s] + ADP [cytosol] + Pi [cytosol]

48. HMR_0412
   adrenic acid [compartment s] → adrenic acid [cytosol]

49. HMR 0415
   adrenic acid [cytosol] + ATP [cytosol] + H2O [cytosol] → ADP [cytosol] + adrenic acid [compartment s] + Pi [cytosol]

50. HMR_8944, EC 6.2.1.-
   adrenic acid [compartment s] + Na+ [compartment s] → adrenic acid [cytosol] + Na+ [cytosol]

51. HMR_0408
   arachidonate [compartment s] → arachidonate [cytosol]

52. HMR_0411
   arachidonate [cytosol] + ATP [cytosol] + H2O [cytosol] → ADP [cytosol] + arachidonate [compartment s] + Pi [cytosol]

53. HMR_6123
   arachidonate [compartment s] + glutathionyl-leukotriene C4 [cytosol] + HCO3- [cytosol] ⇌ arachidonate [cytosol] + glutathionyl-leukotriene C4 [compartment s] + HCO3- [compartment s]

54. HMR_6124
   arachidonate [compartment s] + HCO3- [cytosol] + S-glutathionyl-2-4-dinitrobenzene [cytosol] ⇌ arachidonate [cytosol] + HCO3- [compartment s] + S-glutathionyl-2-4-dinitrobenzene [compartment s]

55. HMR_6125
   arachidonate [compartment s] + HCO3- [cytosol] + S-glutathionyl-ethacrynic acid [cytosol] ⇌ arachidonate [cytosol] + HCO3- [compartment s] + S-glutathionyl-ethacrynic acid [compartment s]

56. HMR_6218
   arachidonate [compartment s] + GSH [cytosol] + HCO3- [cytosol] ⇌ arachidonate [cytosol] + GSH [compartment s] + HCO3- [compartment s]

57. HMR_4436
   GSH [cytosol] + HCO3- [cytosol] + histamine [compartment s] ⇌ GSH [compartment s] + HCO3- [compartment s] + histamine [cytosol]

58. HMR_6060
   GSH [cytosol] + HCO3- [cytosol] + lithocholate [compartment s] ⇌ GSH [compartment s] + HCO3- [compartment s] + lithocholate [cytosol]

59. HMR_6061
   GSH [cytosol] + HCO3- [cytosol] + taurolithocholate [compartment s] ⇌ GSH [compartment s] + HCO3- [compartment s] + taurolithocholate [cytosol]

60. HMR_6062
   glycolithocholate [compartment s] + GSH [cytosol] + HCO3- [cytosol] ⇌ glycolithocholate [cytosol] + GSH [compartment s] + HCO3- [compartment s]

61. HMR_6074
   glutathionyl-leukotriene C4 [cytosol] + glycolithocholate [compartment s] + HCO3- [cytosol] ⇌ glutathionyl-leukotriene C4 [compartment s] + glycolithocholate [cytosol] + HCO3- [compartment s]

62. HMR_1898
   glutathionyl-leukotriene C4 [cytosol] + HCO3- [cytosol] + noradrenaline [compartment s] ⇌ glutathionyl-leukotriene C4 [compartment s] + HCO3- [compartment s] + noradrenaline [cytosol]

63. HMR_1901
   glutathionyl-leukotriene C4 [cytosol] + HCO3- [cytosol] + serotonin [compartment s] ⇌ glutathionyl-leukotriene C4 [compartment s] + HCO3- [compartment s] + serotonin [cytosol]

64. HMR_1904
   acetylcholine [compartment s] + glutathionyl-leukotriene C4 [cytosol] + HCO3- [cytosol] ⇌ acetylcholine [cytosol] + glutathionyl-leukotriene C4 [compartment s] + HCO3- [compartment s]

65. HMR_1905
   acetylcholine [compartment s] + HCO3- [cytosol] + S-glutathionyl-2-4-dinitrobenzene [cytosol] ⇌ acetylcholine [cytosol] + HCO3- [compartment s] + S-glutathionyl-2-4-dinitrobenzene [compartment s]

66. HMR_1906
   acetylcholine [compartment s] + HCO3- [cytosol] + S-glutathionyl-ethacrynic acid [cytosol] ⇌ acetylcholine [cytosol] + HCO3- [compartment s] + S-glutathionyl-ethacrynic acid [compartment s]

67. HMR_6216
   acetylcholine [compartment s] + GSH [cytosol] + HCO3- [cytosol] ⇌ acetylcholine [cytosol] + GSH [compartment s] + HCO3- [compartment s]

68. HMR_6245
   acetylcholine [cytosol] ⇌ acetylcholine [compartment s]

69. HMR_6063
   GSH [cytosol] + HCO3- [cytosol] + ursodeoxycholate [compartment s] ⇌ GSH [compartment s] + HCO3- [compartment s] + ursodeoxycholate [cytosol]

70. HMR_6064
   GSH [cytosol] + HCO3- [cytosol] + tauroursodeoxycholate [compartment s] ⇌ GSH [compartment s] + HCO3- [compartment s] + tauroursodeoxycholate [cytosol]

71. HMR_6065
   glycoursodeoxycholate [compartment s] + GSH [cytosol] + HCO3- [cytosol] ⇌ glycoursodeoxycholate [cytosol] + GSH [compartment s] + HCO3- [compartment s]

72. HMR_6083
   glutathionyl-leukotriene C4 [cytosol] + glycoursodeoxycholate [compartment s] + HCO3- [cytosol] ⇌ glutathionyl-leukotriene C4 [compartment s] + glycoursodeoxycholate [cytosol] + HCO3- [compartment s]

73. HMR_1907
   dopamine [compartment s] + glutathionyl-leukotriene C4 [cytosol] + HCO3- [cytosol] ⇌ dopamine [cytosol] + glutathionyl-leukotriene C4 [compartment s] + HCO3- [compartment s]

74. HMR_1908
   dopamine [compartment s] + HCO3- [cytosol] + S-glutathionyl-2-4-dinitrobenzene [cytosol] ⇌ dopamine [cytosol] + HCO3- [compartment s] + S-glutathionyl-2-4-dinitrobenzene [compartment s]

75. HMR_1909
   dopamine [compartment s] + HCO3- [cytosol] + S-glutathionyl-ethacrynic acid [cytosol] ⇌ dopamine [cytosol] + HCO3- [compartment s] + S-glutathionyl-ethacrynic acid [compartment s]

76. HMR_6217
   dopamine [compartment s] + GSH [cytosol] + HCO3- [cytosol] ⇌ dopamine [cytosol] + GSH [compartment s] + HCO3- [compartment s]

77. HMR_6732
   dopamine [cytosol] ⇌ dopamine [compartment s]

78. HMR_6733
   dopamine [compartment s] + 2 Na+ [compartment s] → dopamine [cytosol] + 2 Na+ [cytosol]

79. HMR_7636
   2 ATP [cytosol] + 3 dopamine [cytosol] + 2 H2O [cytosol] → 2 ADP [cytosol] + 3 dopamine [compartment s] + 2 Pi [cytosol]

80. HMR 9614
   dopamine [compartment s] + Na+ [compartment s] → dopamine [cytosol] + Na+ [cytosol]

81. HMR_6066
   GSH [cytosol] + HCO3- [cytosol] + sulfoglycolithocholate [compartment s] ⇌ GSH [compartment s] + HCO3- [compartment s] + sulfoglycolithocholate [cytosol]

82. HMR_6067
   GSH [cytosol] + HCO3- [cytosol] + sulfotaurolithocholate [compartment s] ⇌ GSH [compartment s] + HCO3- [compartment s] + sulfotaurolithocholate [cytosol]

83. HMR_6095
   bilirubin [compartment s] + GSH [cytosol] + HCO3- [cytosol] ⇌ bilirubin [cytosol] + GSH [compartment s] + HCO3- [compartment s]

84. HMR_6108
   bilirubin [compartment s] + glutathionyl-leukotriene C4 [cytosol] + HCO3- [cytosol] ⇌ bilirubin [cytosol] + glutathionyl-leukotriene C4 [compartment s] + HCO3- [compartment s]

85. HMR_6109
   bilirubin [compartment s] + HCO3- [cytosol] + S-glutathionyl-2-4-dinitrobenzene [cytosol] ⇌ bilirubin [cytosol] + HCO3- [compartment s] + S-glutathionyl-2-4-dinitrobenzene [compartment s]

86. HMR_6110
   bilirubin [compartment s] + HCO3- [cytosol] + S-glutathionyl-ethacrynic acid [cytosol] ⇌ bilirubin [cytosol] + HCO3- [compartment s] + S-glutathionyl-ethacrynic acid [compartment s]

87. HMR_1899
   HCO3- [cytosol] + noradrenaline [compartment s] + S-glutathionyl-2-4-dinitrobenzene [cytosol] ⇌ HCO3- [compartment s] + noradrenaline [cytosol] + S-glutathionyl-2-4-dinitrobenzene [compartment s]

88. HMR_1900
   HCO3- [cytosol] + noradrenaline [compartment s] + S-glutathionyl-ethacrynic acid [cytosol] ⇌ HCO3- [compartment s] + noradrenaline [cytosol] + S-glutathionyl-ethacrynic acid [compartment s]

89. HMR_1902
   HCO3- [cytosol] + serotonin [compartment s] + S-glutathionyl-2-4-dinitrobenzene [cytosol] ⇌ HCO3- [compartment s] + serotonin [cytosol] + S-glutathionyl-2-4-dinitrobenzene [compartment s]

90. HMR_1903
   HCO3- [cytosol] + serotonin [compartment s] + S-glutathionyl-ethacrynic acid [cytosol] ⇌ HCO3- [compartment s] + serotonin [cytosol] + S-glutathionyl-ethacrynic acid [compartment s]

91. HMR_4433
   glutathionyl-leukotriene C4 [cytosol] + HCO3- [cytosol] + histamine [compartment s] ⇌ glutathionyl-leukotriene C4 [compartment s] + HCO3- [compartment s] + histamine [cytosol]

92. HMR_6068
   glutathionyl-leukotriene C4 [cytosol] + HCO3- [cytosol] + lithocholate [compartment s] ⇌ glutathionyl-leukotriene C4 [compartment s] + HCO3- [compartment s] + lithocholate [cytosol]

93. HMR_6071
   glutathionyl-leukotriene C4 [cytosol] + HCO3- [cytosol] + taurolithocholate [compartment s] ⇌ glutathionyl-leukotriene C4 [compartment s] + HCO3- [compartment s] + taurolithocholate [cytosol]

94. HMR_6077
   glutathionyl-leukotriene C4 [cytosol] + HCO3- [cytosol] + ursodeoxycholate [compartment s] ⇌ glutathionyl-leukotriene C4 [compartment s] + HCO3- [compartment s] + ursodeoxycholate [cytosol]

95. HMR_6080
   glutathionyl-leukotriene C4 [cytosol] + HCO3- [cytosol] + tauroursodeoxycholate [compartment s] ⇌ glutathionyl-leukotriene C4 [compartment s] + HCO3- [compartment s] + tauroursodeoxycholate [cytosol]

96. HMR_6086
   glutathionyl-leukotriene C4 [cytosol] + HCO3- [cytosol] + sulfoglycolithocholate [compartment s] ⇌ glutathionyl-leukotriene C4 [compartment s] + HCO3- [compartment s] + sulfoglycolithocholate [cytosol]

97. HMR_6089
   glutathionyl-leukotriene C4 [cytosol] + HCO3- [cytosol] + sulfotaurolithocholate [compartment s] ⇌ glutathionyl-leukotriene C4 [compartment s] + HCO3- [compartment s] + sulfotaurolithocholate [cytosol]

98. HMR_6092
   glutathionyl-leukotriene C4 [cytosol] + HCO3- [cytosol] + sulfochenodeoxycholate [compartment s] ⇌ glutathionyl-leukotriene C4 [compartment s] + HCO3- [compartment s] + sulfochenodeoxycholate [cytosol]

99. HMR_6111
   glutathionyl-leukotriene C4 [cytosol] + HCO3- [cytosol] + thyroxine [compartment s] ⇌ glutathionyl-leukotriene C4 [compartment s] + HCO3- [compartment s] + thyroxine [cytosol]

100. HMR_6114
   glutathionyl-leukotriene C4 [cytosol] + HCO3- [cytosol] + triiodothyronine [compartment s] ⇌ glutathionyl-leukotriene C4 [compartment s] + HCO3- [compartment s] + triiodothyronine [cytosol]

101. HMR_6117
   glutathionyl-leukotriene C4 [cytosol] + HCO3- [cytosol] + reverse triiodthyronine [compartment s] ⇌ glutathionyl-leukotriene C4 [compartment s] + HCO3- [compartment s] + reverse triiodthyronine [cytosol]

102. HMR_6120
   glutathionyl-leukotriene C4 [cytosol] + HCO3- [cytosol] + prostaglandin E2 [compartment s] ⇌ glutathionyl-leukotriene C4 [compartment s] + HCO3- [compartment s] + prostaglandin E2 [cytosol]

103. HMR_6126
   glutathionyl-leukotriene C4 [cytosol] + HCO3- [cytosol] + leukotriene C4 [compartment s] ⇌ glutathionyl-leukotriene C4 [compartment s] + HCO3- [compartment s] + leukotriene C4 [cytosol]

104. HMR_6130
   estrone 3-sulfate [compartment s] + glutathionyl-leukotriene C4 [cytosol] + HCO3- [cytosol] ⇌ estrone 3-sulfate [cytosol] + glutathionyl-leukotriene C4 [compartment s] + HCO3- [compartment s]

105. HMR_6131
   estrone 3-sulfate [compartment s] + HCO3- [cytosol] + S-glutathionyl-2-4-dinitrobenzene [cytosol] ⇌ estrone 3-sulfate [cytosol] + HCO3- [compartment s] + S-glutathionyl-2-4-dinitrobenzene [compartment s]

106. HMR_6132
   estrone 3-sulfate [compartment s] + HCO3- [cytosol] + S-glutathionyl-ethacrynic acid [cytosol] ⇌ estrone 3-sulfate [cytosol] + HCO3- [compartment s] + S-glutathionyl-ethacrynic acid [compartment s]

107. HMR_4434
   HCO3- [cytosol] + histamine [compartment s] + S-glutathionyl-2-4-dinitrobenzene [cytosol] ⇌ HCO3- [compartment s] + histamine [cytosol] + S-glutathionyl-2-4-dinitrobenzene [compartment s]

108. HMR_4435
   HCO3- [cytosol] + histamine [compartment s] + S-glutathionyl-ethacrynic acid [cytosol] ⇌ HCO3- [compartment s] + histamine [cytosol] + S-glutathionyl-ethacrynic acid [compartment s]

109. HMR_6069
   HCO3- [cytosol] + lithocholate [compartment s] + S-glutathionyl-2-4-dinitrobenzene [cytosol] ⇌ HCO3- [compartment s] + lithocholate [cytosol] + S-glutathionyl-2-4-dinitrobenzene [compartment s]

110. HMR_6070
   HCO3- [cytosol] + lithocholate [compartment s] + S-glutathionyl-ethacrynic acid [cytosol] ⇌ HCO3- [compartment s] + lithocholate [cytosol] + S-glutathionyl-ethacrynic acid [compartment s]

111. HMR_6072
   HCO3- [cytosol] + S-glutathionyl-2-4-dinitrobenzene [cytosol] + taurolithocholate [compartment s] ⇌ HCO3- [compartment s] + S-glutathionyl-2-4-dinitrobenzene [compartment s] + taurolithocholate [cytosol]

112. HMR_6073
   HCO3- [cytosol] + S-glutathionyl-ethacrynic acid [cytosol] + taurolithocholate [compartment s] ⇌ HCO3- [compartment s] + S-glutathionyl-ethacrynic acid [compartment s] + taurolithocholate [cytosol]

113. HMR_6075
   glycolithocholate [compartment s] + HCO3- [cytosol] + S-glutathionyl-2-4-dinitrobenzene [cytosol] ⇌ glycolithocholate [cytosol] + HCO3- [compartment s] + S-glutathionyl-2-4-dinitrobenzene [compartment s]

114. HMR_6076
   glycolithocholate [compartment s] + HCO3- [cytosol] + S-glutathionyl-ethacrynic acid [cytosol] ⇌ glycolithocholate [cytosol] + HCO3- [compartment s] + S-glutathionyl-ethacrynic acid [compartment s]

115. HMR_6078
   HCO3- [cytosol] + S-glutathionyl-2-4-dinitrobenzene [cytosol] + ursodeoxycholate [compartment s] ⇌ HCO3- [compartment s] + S-glutathionyl-2-4-dinitrobenzene [compartment s] + ursodeoxycholate [cytosol]

116. HMR_6079
   HCO3- [cytosol] + S-glutathionyl-ethacrynic acid [cytosol] + ursodeoxycholate [compartment s] ⇌ HCO3- [compartment s] + S-glutathionyl-ethacrynic acid [compartment s] + ursodeoxycholate [cytosol]

117. HMR_6081
   HCO3- [cytosol] + S-glutathionyl-2-4-dinitrobenzene [cytosol] + tauroursodeoxycholate [compartment s] ⇌ HCO3- [compartment s] + S-glutathionyl-2-4-dinitrobenzene [compartment s] + tauroursodeoxycholate [cytosol]

118. HMR_6082
   HCO3- [cytosol] + S-glutathionyl-ethacrynic acid [cytosol] + tauroursodeoxycholate [compartment s] ⇌ HCO3- [compartment s] + S-glutathionyl-ethacrynic acid [compartment s] + tauroursodeoxycholate [cytosol]

119. HMR_6084
   glycoursodeoxycholate [compartment s] + HCO3- [cytosol] + S-glutathionyl-2-4-dinitrobenzene [cytosol] ⇌ glycoursodeoxycholate [cytosol] + HCO3- [compartment s] + S-glutathionyl-2-4-dinitrobenzene [compartment s]

120. HMR_6085
   glycoursodeoxycholate [compartment s] + HCO3- [cytosol] + S-glutathionyl-ethacrynic acid [cytosol] ⇌ glycoursodeoxycholate [cytosol] + HCO3- [compartment s] + S-glutathionyl-ethacrynic acid [compartment s]

121. HMR_6087
   HCO3- [cytosol] + S-glutathionyl-2-4-dinitrobenzene [cytosol] + sulfoglycolithocholate [compartment s] ⇌ HCO3- [compartment s] + S-glutathionyl-2-4-dinitrobenzene [compartment s] + sulfoglycolithocholate [cytosol]

122. HMR_6088
   HCO3- [cytosol] + S-glutathionyl-ethacrynic acid [cytosol] + sulfoglycolithocholate [compartment s] ⇌ HCO3- [compartment s] + S-glutathionyl-ethacrynic acid [compartment s] + sulfoglycolithocholate [cytosol]

123. HMR_6090
   HCO3- [cytosol] + S-glutathionyl-2-4-dinitrobenzene [cytosol] + sulfotaurolithocholate [compartment s] ⇌ HCO3- [compartment s] + S-glutathionyl-2-4-dinitrobenzene [compartment s] + sulfotaurolithocholate [cytosol]

124. HMR_6091
   HCO3- [cytosol] + S-glutathionyl-ethacrynic acid [cytosol] + sulfotaurolithocholate [compartment s] ⇌ HCO3- [compartment s] + S-glutathionyl-ethacrynic acid [compartment s] + sulfotaurolithocholate [cytosol]

125. HMR_6093
   HCO3- [cytosol] + S-glutathionyl-2-4-dinitrobenzene [cytosol] + sulfochenodeoxycholate [compartment s] ⇌ HCO3- [compartment s] + S-glutathionyl-2-4-dinitrobenzene [compartment s] + sulfochenodeoxycholate [cytosol]

126. HMR_6094
   HCO3- [cytosol] + S-glutathionyl-ethacrynic acid [cytosol] + sulfochenodeoxycholate [compartment s] ⇌ HCO3- [compartment s] + S-glutathionyl-ethacrynic acid [compartment s] + sulfochenodeoxycholate [cytosol]

127. HMR_6097
   GSH [cytosol] + HCO3- [cytosol] + thyroxine [compartment s] ⇌ GSH [compartment s] + HCO3- [compartment s] + thyroxine [cytosol]

128. HMR_6099
   GSH [cytosol] + HCO3- [cytosol] + triiodothyronine [compartment s] ⇌ GSH [compartment s] + HCO3- [compartment s] + triiodothyronine [cytosol]

129. HMR_6100
   GSH [cytosol] + HCO3- [cytosol] + reverse triiodthyronine [compartment s] ⇌ GSH [compartment s] + HCO3- [compartment s] + reverse triiodthyronine [cytosol]

130. HMR_6102
   GSH [cytosol] + HCO3- [cytosol] + prostaglandin E2 [compartment s] ⇌ GSH [compartment s] + HCO3- [compartment s] + prostaglandin E2 [cytosol]

131. HMR_6103
   GSH [cytosol] + HCO3- [cytosol] + leukotriene C4 [compartment s] ⇌ GSH [compartment s] + HCO3- [compartment s] + leukotriene C4 [cytosol]

132. HMR_6104
   bilirubin-bisglucuronoside [compartment s] + GSH [cytosol] + HCO3- [cytosol] ⇌ bilirubin-bisglucuronoside [cytosol] + GSH [compartment s] + HCO3- [compartment s]

133. HMR_6136
   bilirubin-bisglucuronoside [compartment s] + glutathionyl-leukotriene C4 [cytosol] + HCO3- [cytosol] ⇌ bilirubin-bisglucuronoside [cytosol] + glutathionyl-leukotriene C4 [compartment s] + HCO3- [compartment s]

134. HMR_6137
   bilirubin-bisglucuronoside [compartment s] + HCO3- [cytosol] + S-glutathionyl-2-4-dinitrobenzene [cytosol] ⇌ bilirubin-bisglucuronoside [cytosol] + HCO3- [compartment s] + S-glutathionyl-2-4-dinitrobenzene [compartment s]

135. HMR_6138
   bilirubin-bisglucuronoside [compartment s] + HCO3- [cytosol] + S-glutathionyl-ethacrynic acid [cytosol] ⇌ bilirubin-bisglucuronoside [cytosol] + HCO3- [compartment s] + S-glutathionyl-ethacrynic acid [compartment s]

136. HMR_6250
   bilirubin-bisglucuronoside [cytosol] ⇌ bilirubin-bisglucuronoside [compartment s]

137. HMR_8631
   bilirubin-bisglucuronoside [compartment s] + HCO3- [cytosol] → bilirubin-bisglucuronoside [cytosol] + HCO3- [compartment s]

138. HMR_6106
   GSH [cytosol] + HCO3- [cytosol] + leukotriene E4 [compartment s] ⇌ GSH [compartment s] + HCO3- [compartment s] + leukotriene E4 [cytosol]

139. HMR_6107
   bilirubin-monoglucuronoside [compartment s] + GSH [cytosol] + HCO3- [cytosol] ⇌ bilirubin-monoglucuronoside [cytosol] + GSH [compartment s] + HCO3- [compartment s]

140. HMR_6160
   bilirubin-monoglucuronoside [compartment s] + glutathionyl-leukotriene C4 [cytosol] + HCO3- [cytosol] ⇌ bilirubin-monoglucuronoside [cytosol] + glutathionyl-leukotriene C4 [compartment s] + HCO3- [compartment s]

141. HMR_6161
   bilirubin-monoglucuronoside [compartment s] + HCO3- [cytosol] + S-glutathionyl-2-4-dinitrobenzene [cytosol] ⇌ bilirubin-monoglucuronoside [cytosol] + HCO3- [compartment s] + S-glutathionyl-2-4-dinitrobenzene [compartment s]

142. HMR_6162
   bilirubin-monoglucuronoside [compartment s] + HCO3- [cytosol] + S-glutathionyl-ethacrynic acid [cytosol] ⇌ bilirubin-monoglucuronoside [cytosol] + HCO3- [compartment s] + S-glutathionyl-ethacrynic acid [compartment s]

143. HMR_6258
   bilirubin-monoglucuronoside [cytosol] ⇌ bilirubin-monoglucuronoside [compartment s]

144. HMR_8632
   bilirubin-monoglucuronoside [compartment s] + HCO3- [cytosol] → bilirubin-monoglucuronoside [cytosol] + HCO3- [compartment s]

145. HMR_8633
   ATP [cytosol] + bilirubin-monoglucuronoside [cytosol] + H2O [cytosol] → ADP [cytosol] + bilirubin-monoglucuronoside [compartment s] + Pi [cytosol]

146. HMR_6112
   HCO3- [cytosol] + S-glutathionyl-2-4-dinitrobenzene [cytosol] + thyroxine [compartment s] ⇌ HCO3- [compartment s] + S-glutathionyl-2-4-dinitrobenzene [compartment s] + thyroxine [cytosol]

147. HMR_6113
   HCO3- [cytosol] + S-glutathionyl-ethacrynic acid [cytosol] + thyroxine [compartment s] ⇌ HCO3- [compartment s] + S-glutathionyl-ethacrynic acid [compartment s] + thyroxine [cytosol]

148. HMR_6115
   HCO3- [cytosol] + S-glutathionyl-2-4-dinitrobenzene [cytosol] + triiodothyronine [compartment s] ⇌ HCO3- [compartment s] + S-glutathionyl-2-4-dinitrobenzene [compartment s] + triiodothyronine [cytosol]

149. HMR_6116
   HCO3- [cytosol] + S-glutathionyl-ethacrynic acid [cytosol] + triiodothyronine [compartment s] ⇌ HCO3- [compartment s] + S-glutathionyl-ethacrynic acid [compartment s] + triiodothyronine [cytosol]

150. HMR_6118
   HCO3- [cytosol] + reverse triiodthyronine [compartment s] + S-glutathionyl-2-4-dinitrobenzene [cytosol] ⇌ HCO3- [compartment s] + reverse triiodthyronine [cytosol] + S-glutathionyl-2-4-dinitrobenzene [compartment s]

151. HMR_6119
   HCO3- [cytosol] + reverse triiodthyronine [compartment s] + S-glutathionyl-ethacrynic acid [cytosol] ⇌ HCO3- [compartment s] + reverse triiodthyronine [cytosol] + S-glutathionyl-ethacrynic acid [compartment s]

152. HMR_6121
   HCO3- [cytosol] + prostaglandin E2 [compartment s] + S-glutathionyl-2-4-dinitrobenzene [cytosol] ⇌ HCO3- [compartment s] + prostaglandin E2 [cytosol] + S-glutathionyl-2-4-dinitrobenzene [compartment s]

153. HMR_6122
   HCO3- [cytosol] + prostaglandin E2 [compartment s] + S-glutathionyl-ethacrynic acid [cytosol] ⇌ HCO3- [compartment s] + prostaglandin E2 [cytosol] + S-glutathionyl-ethacrynic acid [compartment s]

154. HMR_6127
   HCO3- [cytosol] + leukotriene C4 [compartment s] + S-glutathionyl-2-4-dinitrobenzene [cytosol] ⇌ HCO3- [compartment s] + leukotriene C4 [cytosol] + S-glutathionyl-2-4-dinitrobenzene [compartment s]

155. HMR_6128
   HCO3- [cytosol] + leukotriene C4 [compartment s] + S-glutathionyl-ethacrynic acid [cytosol] ⇌ HCO3- [compartment s] + leukotriene C4 [cytosol] + S-glutathionyl-ethacrynic acid [compartment s]

156. HMR_6133
   dehydroepiandrosterone sulfate [compartment s] + glutathionyl-leukotriene C4 [cytosol] + HCO3- [cytosol] ⇌ dehydroepiandrosterone sulfate [cytosol] + glutathionyl-leukotriene C4 [compartment s] + HCO3- [compartment s]

157. HMR_6134
   dehydroepiandrosterone sulfate [compartment s] + HCO3- [cytosol] + S-glutathionyl-2-4-dinitrobenzene [cytosol] ⇌ dehydroepiandrosterone sulfate [cytosol] + HCO3- [compartment s] + S-glutathionyl-2-4-dinitrobenzene [compartment s]

158. HMR_6135
   dehydroepiandrosterone sulfate [compartment s] + HCO3- [cytosol] + S-glutathionyl-ethacrynic acid [cytosol] ⇌ dehydroepiandrosterone sulfate [cytosol] + HCO3- [compartment s] + S-glutathionyl-ethacrynic acid [compartment s]

159. HMR_7951
   dehydroepiandrosterone sulfate [cytosol] ⇌ dehydroepiandrosterone sulfate [endoplasmic reticulum]

160. HMR_6139
   glutathionyl-leukotriene C4 [cytosol] + HCO3- [cytosol] + LTD4 [compartment s] ⇌ glutathionyl-leukotriene C4 [compartment s] + HCO3- [compartment s] + LTD4 [cytosol]

161. HMR_6142
   20-hydroxy-arachidonate [cytosol] + glutathionyl-leukotriene C4 [compartment s] + HCO3- [compartment s] ⇌ 20-hydroxy-arachidonate [compartment s] + glutathionyl-leukotriene C4 [cytosol] + HCO3- [cytosol]

162. HMR_6143
   20-hydroxy-arachidonate [cytosol] + HCO3- [compartment s] + S-glutathionyl-2-4-dinitrobenzene [compartment s] ⇌ 20-hydroxy-arachidonate [compartment s] + HCO3- [cytosol] + S-glutathionyl-2-4-dinitrobenzene [cytosol]

163. HMR_6144
   20-hydroxy-arachidonate [cytosol] + HCO3- [compartment s] + S-glutathionyl-ethacrynic acid [compartment s] ⇌ 20-hydroxy-arachidonate [compartment s] + HCO3- [cytosol] + S-glutathionyl-ethacrynic acid [cytosol]

164. HMR_6220
   20-hydroxy-arachidonate [cytosol] + GSH [compartment s] + HCO3- [compartment s] ⇌ 20-hydroxy-arachidonate [compartment s] + GSH [cytosol] + HCO3- [cytosol]

165. HMR_6252
   20-hydroxy-arachidonate [cytosol] ⇌ 20-hydroxy-arachidonate [compartment s]

166. HMR_5442
   ATP [cytosol] + GSH [cytosol] + H2O [cytosol] → ADP [cytosol] + GSH [compartment s] + Pi [cytosol]

167. HMR_6214
   GSH [cytosol] + HCO3- [cytosol] + noradrenaline [compartment s] ⇌ GSH [compartment s] + HCO3- [compartment s] + noradrenaline [cytosol]

168. HMR_6215
   GSH [cytosol] + HCO3- [cytosol] + serotonin [compartment s] ⇌ GSH [compartment s] + HCO3- [compartment s] + serotonin [cytosol]

169. HMR_6219
   GSH [cytosol] + HCO3- [cytosol] + LTD4 [compartment s] ⇌ GSH [compartment s] + HCO3- [compartment s] + LTD4 [cytosol]

170. HMR_6221
   GSH [cytosol] + HCO3- [cytosol] + leukotriene A4 [compartment s] ⇌ GSH [compartment s] + HCO3- [compartment s] + leukotriene A4 [cytosol]

171. HMR_6222
   GSH [cytosol] + HCO3- [cytosol] + leukotriene B4 [compartment s] ⇌ GSH [compartment s] + HCO3- [compartment s] + leukotriene B4 [cytosol]

172. HMR_6223
   GSH [cytosol] + HCO3- [cytosol] + leukotriene F4 [compartment s] ⇌ GSH [compartment s] + HCO3- [compartment s] + leukotriene F4 [cytosol]

173. HMR_6224
   GSH [cytosol] + HCO3- [cytosol] + prostaglandin A1 [compartment s] ⇌ GSH [compartment s] + HCO3- [compartment s] + prostaglandin A1 [cytosol]

174. HMR_6225
   GSH [cytosol] + HCO3- [cytosol] + prostaglandin A2 [compartment s] ⇌ GSH [compartment s] + HCO3- [compartment s] + prostaglandin A2 [cytosol]

175. HMR_6226
   GSH [cytosol] + HCO3- [cytosol] + prostaglandin B1 [compartment s] ⇌ GSH [compartment s] + HCO3- [compartment s] + prostaglandin B1 [cytosol]

176. HMR_6227
   GSH [cytosol] + HCO3- [cytosol] + prostaglandin B2 [compartment s] ⇌ GSH [compartment s] + HCO3- [compartment s] + prostaglandin B2 [cytosol]

177. HMR_6228
   GSH [cytosol] + HCO3- [cytosol] + prostaglandin C1 [compartment s] ⇌ GSH [compartment s] + HCO3- [compartment s] + prostaglandin C1 [cytosol]

178. HMR_6229
   GSH [cytosol] + HCO3- [cytosol] + prostaglandin C2 [compartment s] ⇌ GSH [compartment s] + HCO3- [compartment s] + prostaglandin C2 [cytosol]

179. HMR_6230
   GSH [cytosol] + HCO3- [cytosol] + prostaglandin D1 [compartment s] ⇌ GSH [compartment s] + HCO3- [compartment s] + prostaglandin D1 [cytosol]

180. HMR_6231
   GSH [cytosol] + HCO3- [cytosol] + prostaglandin D2 [compartment s] ⇌ GSH [compartment s] + HCO3- [compartment s] + prostaglandin D2 [cytosol]

181. HMR_6232
   GSH [cytosol] + HCO3- [cytosol] + prostaglandin D3 [compartment s] ⇌ GSH [compartment s] + HCO3- [compartment s] + prostaglandin D3 [cytosol]

182. HMR_6233
   GSH [cytosol] + HCO3- [cytosol] + prostaglandin E1 [compartment s] ⇌ GSH [compartment s] + HCO3- [compartment s] + prostaglandin E1 [cytosol]

183. HMR_6234
   GSH [cytosol] + HCO3- [cytosol] + prostaglandin E3 [compartment s] ⇌ GSH [compartment s] + HCO3- [compartment s] + prostaglandin E3 [cytosol]

Subsystem: Transport, extracellular